Arginine and proline metabolism in an organism or community that the file does not name
Subsystem of bin61.mdl (vicru93/Community-scale-metabolic-modelling-in-AD), a genome-scale metabolic model of an organism or community that the file does not name. It holds 12 reactions and 13 genes.
The model file names no subsystems; reactions are grouped by the subsystem or pathway that their identifiers have in BiGG, VMH, KEGG or MetaCyc, so a group may be only a fragment of its pathway.

1. N2-Acetyl-L-ornithine:2-oxoglutarate aminotransferase (rxn01637_c0), EC 2.6.1.11
   2-Oxoglutarate + N-Acetylornithine <-> L-Glutamate + 2-Acetamido-5-oxopentanoate  (cytosol)
   Genes: bin61.fa_assembly.RAST.CDS.125 and bin61.fa_assembly.RAST.CDS.125_mRNA

2. Acetyl-CoA:L-glutamate N-acetyltransferase (rxn00192_c0), EC 2.3.1.1
   Acetyl-CoA + L-Glutamate -> CoA + H+ + N-Acetyl-L-glutamate  (cytosol)
   Genes: bin61.fa_assembly.RAST.CDS.123

3. N2-Acetyl-L-ornithine:L-glutamate N-acetyltransferase (rxn01636_c0), EC 2.3.1.35
   L-Glutamate + N-Acetylornithine <-> Ornithine + N-Acetyl-L-glutamate  (cytosol)
   Genes: bin61.fa_assembly.RAST.CDS.123

4. Carbamoyl-phosphate:L-ornithine carbamoyltransferase (rxn01019_c0), EC 2.1.3.3
   Ornithine + Carbamoylphosphate -> Phosphate + H+ + Citrulline  (cytosol)
   Genes: bin61.fa_assembly.RAST.CDS.126_mRNA and bin61.fa_assembly.RAST.CDS.126

5. L-ornithine carboxy-lyase (putrescine-forming) (rxn00470_c0), EC 4.1.1.17
   Ornithine + H+ -> CO2 + Putrescine  (cytosol)

6. ATP:N-acetyl-L-glutamate 5-phosphotransferase (rxn01917_c0), EC 2.7.2.8
   ATP + N-Acetyl-L-glutamate <-> ADP + n-acetylglutamyl-phosphate  (cytosol)
   Genes: bin61.fa_assembly.RAST.CDS.124 and bin61.fa_assembly.RAST.CDS.124_mRNA

7. N-acetyl-L-glutamate-5-semialdehyde:NADP+ 5-oxidoreductase (phosphrylating) (rxn02465_c0), EC 1.2.1.38
   NADPH + H+ + n-acetylglutamyl-phosphate -> NADP + Phosphate + 2-Acetamido-5-oxopentanoate  (cytosol)
   Genes: bin61.fa_assembly.RAST.CDS.122_mRNA and bin61.fa_assembly.RAST.CDS.122

8. L-Proline:NADP+ 5-oxidoreductase (rxn00931_c0), EC 1.5.1.2
   NADP + L-Proline <-> NADPH + 2 H+ + 1-Pyrroline-5-carboxylate  (cytosol)
   Genes: bin61.fa_assembly.RAST.CDS.910 and bin61.fa_assembly.RAST.CDS.910_mRNA

9. L-Proline:NAD+ 5-oxidoreductase (rxn00929_c0), EC 1.5.1.2
   NAD + L-Proline <-> NADH + 2 H+ + 1-Pyrroline-5-carboxylate  (cytosol)
   Genes: bin61.fa_assembly.RAST.CDS.910 and bin61.fa_assembly.RAST.CDS.910_mRNA

10. L-glutamate-5-semialdehyde:NADP+ 5-oxidoreductase (phosphorylating) (rxn02373_c0), EC 1.2.1.41
   NADPH + H+ + L-Glutamyl 5-phosphate -> NADP + Phosphate + L-Glutamate5-semialdehyde  (cytosol)
   Genes: bin61.fa_assembly.RAST.CDS.548_mRNA and bin61.fa_assembly.RAST.CDS.548

11. L-glutamate 5-semialdehyde dehydratase (spontaneous) (rxn02374_c0)
   L-Glutamate5-semialdehyde -> H2O + H+ + 1-Pyrroline-5-carboxylate  (cytosol)

12. rxn05129 (rxn05129_c0)
   Phosphocreatine -> Phosphate + Creatinine  (cytosol)

Genes: bin61.fa_assembly.RAST.CDS.123, bin61.fa_assembly.RAST.CDS.125, bin61.fa_assembly.RAST.CDS.125_mRNA, bin61.fa_assembly.RAST.CDS.124, bin61.fa_assembly.RAST.CDS.124_mRNA, bin61.fa_assembly.RAST.CDS.910, bin61.fa_assembly.RAST.CDS.910_mRNA, bin61.fa_assembly.RAST.CDS.548_mRNA, bin61.fa_assembly.RAST.CDS.548, bin61.fa_assembly.RAST.CDS.122_mRNA, bin61.fa_assembly.RAST.CDS.122, bin61.fa_assembly.RAST.CDS.126_mRNA, bin61.fa_assembly.RAST.CDS.126